Pentose and glucuronate interconversions in an organism or community that the file does not name
Subsystem of Aliivibrio_sp_A10_bc56_testmultiplegenomes (TheMEMOLab/SalmonMicrobialGenomeAtlas_SMGA), a genome-scale metabolic model of an organism or community that the file does not name. It holds 9 reactions and 8 genes.
The model file names no subsystems; reactions are grouped by the subsystem or pathway that their identifiers have in BiGG, VMH, KEGG or MetaCyc, so a group may be only a fragment of its pathway.

1. UTP alpha D glucose 1 phosphate uridylyltransferase, EC 2.7.7.9
   UTP + D-Glucose 1-phosphate => Diphosphate + UDPglucose  (cytosol)
   Genes: Aliivibrio_sp._A10_bc56__testmultiplegenomes.RAST.CDS.715

2. UDP glucose NAD plus 6 oxidoreductase, EC 1.1.1.22
   H2O + 2 NAD+ + UDPglucose <=> 3 H+ + 2 NADH + UDP-D-glucuronate  (cytosol)
   Genes: Aliivibrio_sp._A10_bc56__testmultiplegenomes.RAST.CDS.1235 or Aliivibrio_sp._A10_bc56__testmultiplegenomes.RAST.CDS.1254

3. D glucuronate aldose ketose isomerase, EC 5.3.1.12
   D-Glucuronate <=> D-Fructuronate  (cytosol)
   Genes: Aliivibrio_sp._A10_bc56__testmultiplegenomes.RAST.CDS.3813

4. D Mannonate NAD plus 5 oxidoreductase, EC 1.1.1.57
   NAD+ + D-Mannonate <=> H+ + NADH + D-Fructuronate  (cytosol)
   Genes: Aliivibrio_sp._A10_bc56__testmultiplegenomes.RAST.CDS.3814

5. D Galacturonate aldose ketose isomerase, EC 5.3.1.12
   D-Galacturonate <=> D-Tagaturonate  (cytosol)
   Genes: Aliivibrio_sp._A10_bc56__testmultiplegenomes.RAST.CDS.3813

6. D Galacturonate aldose ketose isomerase, EC 5.3.1.12
   D-Galacturonate <=> D-Tagaturonate  (cytosol)
   Genes: Aliivibrio_sp._A10_bc56__testmultiplegenomes.RAST.CDS.3813

7. 5 Dehydro 4 deoxy D glucuronate ketol isomerase, EC 5.3.1.17
   5 Dehydro 4 deoxy D glucuronate <=> 2,5-Diketo-3-deoxy-D-gluconate  (cytosol)
   Genes: Aliivibrio_sp._A10_bc56__testmultiplegenomes.RAST.CDS.3988

8. 2 Dehydro 3 deoxy D gluconate NAD plus 5 oxidoreductase, EC 1.1.1.125, 1.1.1.127
   NAD+ + 2-Dehydro-3-deoxy-D-gluconate <=> H+ + NADH + 2,5-Diketo-3-deoxy-D-gluconate  (cytosol)
   Genes: Aliivibrio_sp._A10_bc56__testmultiplegenomes.RAST.CDS.3983

9. D mannonate hydro lyase, EC 4.2.1.8
   D-Mannonate => H2O + 2-Dehydro-3-deoxy-D-gluconate  (cytosol)
   Genes: Aliivibrio_sp._A10_bc56__testmultiplegenomes.RAST.CDS.3815

Genes: Aliivibrio_sp._A10_bc56__testmultiplegenomes.RAST.CDS.1235, Aliivibrio_sp._A10_bc56__testmultiplegenomes.RAST.CDS.1254, Aliivibrio_sp._A10_bc56__testmultiplegenomes.RAST.CDS.715, Aliivibrio_sp._A10_bc56__testmultiplegenomes.RAST.CDS.3813, Aliivibrio_sp._A10_bc56__testmultiplegenomes.RAST.CDS.3983, Aliivibrio_sp._A10_bc56__testmultiplegenomes.RAST.CDS.3814, Aliivibrio_sp._A10_bc56__testmultiplegenomes.RAST.CDS.3988, Aliivibrio_sp._A10_bc56__testmultiplegenomes.RAST.CDS.3815